Reactions with no subsystem in an organism or community that the file does not name
Subsystem of iJL208 with inactive CHTNDAe (jclachance/iJL208), a genome-scale metabolic model of an organism or community that the file does not name. It holds 11 reactions and 4 genes.

- GTP + H+ + D-Mannose 1-phosphate -> GDP-D-mannose + Phosphate in the cytosol. Mannose-1-phosphate guanylyltransferase (GDP) (EC 2.7.7.22), encoded by Mfl278.
- 0.501149 L-Alanyl-tRNA(Ala) + 0.10969 L-Arginyl-tRNA(Arg) + 0.237151 L-Asparaginyl-tRNA(Asn) + 0.215942 L-Aspartyl-tRNA(Asp) + 0.264309 ATP + 0.100758 CTP + 0.0225456 L-Cysteinyl-tRNA(Cys) + 0.0181164 dATP + 0.00726675 dCTP + 0.00638056 dGTP + 0.018655 dTTP + 0.286069 L-Glutamyl-tRNA(Glu) + 0.524201 Glycyl-tRNA(Gly) + 0.116568 GTP + 0.0462917 L-Histidyl-tRNA(His) + 0.349182 L-Isoleucyl-tRNA(Ile) + 0.33252 L-Leucyl-tRNA(Leu) + 0.373455 L-Lysine-tRNA (Lys) + 0.0884883 L-Methionyl-tRNA (Met) + 0.11983 L-Phenylalanyl-tRNA(Phe) + 0.137718 L-Prolyl-tRNA(Pro) + 0.303266 L-Seryl-tRNA(Ser) + 0.266496 L-Threonyl-tRNA(Thr) + 0.0167442 L-Tryptophanyl-tRNA(Trp) + 0.0821225 L-Tyrosyl-tRNA(Tyr) + 0.211314 UTP + 0.331687 L-Valyl-tRNA(Val) -> 0.692949 Diphosphate + 0.501149 tRNA(Ala) + 0.10969 tRNA(Arg) + 0.237151 tRNA(Asn) + 0.215942 tRNA(Asp) + 0.0225456 tRNA(Cys) + 0.286069 tRNA (Glu) + 0.524201 tRNA(Gly) + 0.0462917 tRNA(His) + 0.349182 tRNA(Ile) + 0.33252 tRNA(Leu) + 0.373455 tRNA(Lys) + 0.0884883 tRNA(Met) + 0.11983 tRNA(Phe) + 0.137718 tRNA(Pro) + 0.303266 tRNA(Ser) + 0.266496 tRNA(Thr) + 0.0167442 tRNA(Trp) + 0.0821225 tRNA(Tyr) + 0.331687 tRNA(Val) in the cytosol. Biomass objective function, no gene assigned. Closed in the default model.
- 0.501149 L-Alanyl-tRNA(Ala) + 0.10969 L-Arginyl-tRNA(Arg) + 0.237151 L-Asparaginyl-tRNA(Asn) + 0.215942 L-Aspartyl-tRNA(Asp) + 5.26431 ATP + 0.022683 Calcium + 0.0256421 Chloride + 0.0154258 Co2+ + 0.100758 CTP + 0.0225456 L-Cysteinyl-tRNA(Cys) + 0.0181164 dATP + 0.00726675 dCTP + 0.00638056 dGTP + 0.018655 dTTP + 0.286069 L-Glutamyl-tRNA(Glu) + 0.524201 Glycyl-tRNA(Gly) + 0.116568 GTP + 5 H2O + 0.0462917 L-Histidyl-tRNA(His) + 0.349182 L-Isoleucyl-tRNA(Ile) + 0.0232514 potassium + 0.33252 L-Leucyl-tRNA(Leu) + 0.373455 L-Lysine-tRNA (Lys) + 0.0884883 L-Methionyl-tRNA (Met) + 0.0374035 magnesium + 0.0165476 Mn2+ + 0.00568403 Molybdate + 0.0395433 Sodium + 0.01 NAD+ + 0.01 NADH + 0.01 NADP+ + 0.01 NADPH + 0.0503974 Ammonium + 0.0154888 Nickel + 0.11983 L-Phenylalanyl-tRNA(Phe) + 0.137718 L-Prolyl-tRNA(Pro) + 0.303266 L-Seryl-tRNA(Ser) + 0.266496 L-Threonyl-tRNA(Thr) + 0.0167442 L-Tryptophanyl-tRNA(Trp) + 0.0821225 L-Tyrosyl-tRNA(Tyr) + 0.211314 UTP + 0.331687 L-Valyl-tRNA(Val) + 0.0138986 Zinc -> 5 ADP + 5 H+ + 5 Phosphate + 0.0504187 Diphosphate + 0.501149 tRNA(Ala) + 0.10969 tRNA(Arg) + 0.237151 tRNA(Asn) + 0.215942 tRNA(Asp) + 0.0225456 tRNA(Cys) + 0.286069 tRNA (Glu) + 0.524201 tRNA(Gly) + 0.0462917 tRNA(His) + 0.349182 tRNA(Ile) + 0.33252 tRNA(Leu) + 0.373455 tRNA(Lys) + 0.0884883 tRNA(Met) + 0.11983 tRNA(Phe) + 0.137718 tRNA(Pro) + 0.303266 tRNA(Ser) + 0.266496 tRNA(Thr) + 0.0167442 tRNA(Trp) + 0.0821225 tRNA(Tyr) + 0.331687 tRNA(Val) in the cytosol. Biomass objective function, no gene assigned.
- 6-Phospho-D-gluconate + NADP+ <-> CO2 + NADPH + D-Ribulose 5-phosphate in the cytosol. Phosphogluconate dehydrogenase (EC 1.1.1.351, 1.1.1.44), no gene assigned.
- Glyceraldehyde 3-phosphate + Sedoheptulose 7-phosphate <-> D-Erythrose 4-phosphate + D-Fructose 6-phosphate in the cytosol. Transaldolase (EC 2.2.1.2), no gene assigned.
- D-Mannose 6-phosphate <-> D-Fructose 6-phosphate in the cytosol. Mannose-6-phosphate isomerase (EC 5.3.1.8), encoded by pgi [Mfl254].
- 2 H+ + 2 NADH + O2 <-> 2 H2O + 2 NAD+ in the cytosol. NADH oxidase H2O forming, encoded by nox [Mfl037].
- 0.00856101 Capsular polysaccharide Mesoplasma florum [extracellular space] + 0.00641475 Adenosine [cytosol] + 0.501149 L-Alanyl-tRNA(Ala) [cytosol] + 0.00429167 S-Adenosyl-L-methionine [cytosol] + 0.10969 L-Arginyl-tRNA(Arg) [cytosol] + 0.237151 L-Asparaginyl-tRNA(Asn) [cytosol] + 0.215942 L-Aspartyl-tRNA(Asp) [cytosol] + 17.4205 ATP [cytosol] + 0.022683 Calcium [cytosol] + 0.0256421 Chloride [cytosol] + 0.0154258 Co2+ [cytosol] + 0.100758 CTP [cytosol] + 0.0225456 L-Cysteinyl-tRNA(Cys) [cytosol] + 0.00704839 Cytidine [cytosol] + 0.0181164 dATP [cytosol] + 0.00726675 dCTP [cytosol] + 0.00638056 dGTP [cytosol] + 0.018655 dTTP [cytosol] + 0.286069 L-Glutamyl-tRNA(Glu) [cytosol] + 0.524201 Glycyl-tRNA(Gly) [cytosol] + 0.116568 GTP [cytosol] + 17.4205 H2O [cytosol] + 0.0462917 L-Histidyl-tRNA(His) [cytosol] + 0.349182 L-Isoleucyl-tRNA(Ile) [cytosol] + 0.0232514 potassium [cytosol] + 0.33252 L-Leucyl-tRNA(Leu) [cytosol] + 0.373455 L-Lysine-tRNA (Lys) [cytosol] + 0.0884883 L-Methionyl-tRNA (Met) [cytosol] + 0.0374035 magnesium [cytosol] + 0.00376415 5,10-Methylenetetrahydrofolate [cytosol] + 0.0165476 Mn2+ [cytosol] + 0.00568403 Molybdate [cytosol] + 0.0395433 Sodium [cytosol] + 0.01 NAD+ [cytosol] + 0.01 NADH [cytosol] + 0.01 NADP+ [cytosol] + 0.01 NADPH [cytosol] + 0.0503974 Ammonium [cytosol] + 0.0154888 Nickel [cytosol] + 0.115802 Phosphatidylcholine [cytosol] + 0.106888 Phosphatidylglycerophosphate [cytosol] + 0.11983 L-Phenylalanyl-tRNA(Phe) [cytosol] + 0.137718 L-Prolyl-tRNA(Pro) [cytosol] + 0.0190123 Putrescine [cytosol] + 0.0534628 Sulfur [cytosol] + 0.303266 L-Seryl-tRNA(Ser) [cytosol] + 0.0115619 Spermidine [cytosol] + 0.266496 L-Threonyl-tRNA(Thr) [cytosol] + 0.0167442 L-Tryptophanyl-tRNA(Trp) [cytosol] + 0.0821225 L-Tyrosyl-tRNA(Tyr) [cytosol] + 0.211314 UTP [cytosol] + 0.331687 L-Valyl-tRNA(Val) [cytosol] + 0.0138986 Zinc [cytosol] -> 17.4205 ADP [cytosol] + 17.4205 H+ [cytosol] + 17.4205 Phosphate [cytosol] + 0.0504187 Diphosphate [cytosol] + 0.501149 tRNA(Ala) [cytosol] + 0.10969 tRNA(Arg) [cytosol] + 0.237151 tRNA(Asn) [cytosol] + 0.215942 tRNA(Asp) [cytosol] + 0.0225456 tRNA(Cys) [cytosol] + 0.286069 tRNA (Glu) [cytosol] + 0.524201 tRNA(Gly) [cytosol] + 0.0462917 tRNA(His) [cytosol] + 0.349182 tRNA(Ile) [cytosol] + 0.33252 tRNA(Leu) [cytosol] + 0.373455 tRNA(Lys) [cytosol] + 0.0884883 tRNA(Met) [cytosol] + 0.11983 tRNA(Phe) [cytosol] + 0.137718 tRNA(Pro) [cytosol] + 0.303266 tRNA(Ser) [cytosol] + 0.266496 tRNA(Thr) [cytosol] + 0.0167442 tRNA(Trp) [cytosol] + 0.0821225 tRNA(Tyr) [cytosol] + 0.331687 tRNA(Val) [cytosol]. Biomass objective function, no gene assigned.
- Maltose [extracellular space] + Phosphoenolpyruvate [cytosol] -> Maltose 6'-phosphate [cytosol] + Pyruvate [cytosol]. Maltose transport via PEP:Pyr PTS, no gene assigned.
- H2O + Maltose 6'-phosphate -> D-Glucose 6-phosphate + D-Glucose in the cytosol. Maltose 6 phosphate glucosidase (EC 3.2.1.122), encoded by Mfl499.
- D-Glucose 6-phosphate + NADP+ <-> 6-phospho-D-glucono-1,5-lactone + H+ + NADPH in the cytosol. Glucose 6-phosphate dehydrogenase (EC 1.1.1.363, 1.1.1.49), no gene assigned.

Genes: Mfl278, nox, Mfl499, pgi